Propanoate metabolism in Shouchella clausii KSM-K16
Subsystem of KBase model GCF_000009825.1, a genome-scale metabolic model of Shouchella clausii KSM-K16. It holds 11 reactions and 10 genes.
The model file names no subsystems; reactions are grouped by the subsystem or pathway that their identifiers have in BiGG, VMH, KEGG or MetaCyc, so a group may be only a fragment of its pathway.

- NAD + CoA + 3-Oxo-2-methylpropanoate <=> NADH + CO2 + Propionyl-CoA in the cytosol. 2-Methyl-3-oxopropanoate:NAD+ oxidoreductase (CoA-propanoylating) (EC 1.2.1.27), encoded by ABC_RS02300 or ABC_RS09485. KEGG R00922.
- H2O + Oxaloacetate + Propionyl-CoA => CoA + H+ + 2-Methylcitrate in the cytosol. propanoyl-CoA:oxaloacetate C-propanoyltransferase (thioester-hydrolysing, 1-carboxyethyl-forming) (EC 2.3.3.5, 4.1.3.31), encoded by ABC_RS09465. KEGG R00931.
- 2-Methylcitrate <=> H2O + cis-2-Methylaconitate in the cytosol. 2-Hydroxybutane-1,2,3-tricarboxylate hydro-lyase (EC 4.2.1.79), encoded by ABC_RS09470. KEGG R04424.
- Methylisocitrate <=> H2O + cis-2-Methylaconitate in the cytosol. (2S,3R)-3-Hydroxybutane-1,2,3-tricarboxylate hydro-lyase (EC 4.2.1.99), encoded by ABC_RS11250. KEGG R04425.
- Phosphate + Propionyl-CoA <=> CoA + Propionyl phosphate in the cytosol. propanoyl-CoA:phosphate propanoyltransferase (EC 2.3.1.-, 2.3.1.222, 2.3.1.8), encoded by ABC_RS20210. KEGG R00921.
- ATP + Propionate <=> ADP + Propionyl phosphate in the cytosol. ATP:propanoate phosphotransferase (EC 2.7.2.1, 2.7.2.15), encoded by ABC_RS14260. KEGG R01353.
- ATP + CoA + Propionate <=> ADP + Phosphate + Propionyl-CoA in the cytosol. Propanoate:CoA ligase (ADP-forming) (EC 6.2.1.13), encoded by ABC_RS14355. KEGG R00920.
- Methylisocitrate <=> Pyruvate + Succinate in the cytosol. (2S,3R)-3-hydroxybutane-1,2,3-tricarboxylate pyruvate-lyase (succinate-forming) (EC 4.1.3.30), encoded by ABC_RS09475. KEGG R00409.
- Glycerone-phosphate => Phosphate + 2-Oxopropanal in the cytosol. glycerone-phosphate phosphate-lyase (methylglyoxal-forming) (EC 4.2.3.3), encoded by ABC_RS10025. KEGG R01016.
- PPi + Propionyladenylate => ATP + Propionate in the cytosol. ATP:propanoate adenylyltransferase (EC 6.2.1.1, 6.2.1.17), encoded by ABC_RS14355. KEGG R01354.
- CoA + Propionyladenylate => AMP + H+ + Propionyl-CoA in the cytosol. Propionyladenylate:CoA propionyltransferase (EC 6.2.1.1, 6.2.1.17), encoded by ABC_RS14355. KEGG R00926.